One subsystem of 211880.31 (emmamglass/PATHGENN), a genome-scale metabolic model of Leptospira interrogans serovar Canicola: 19 reactions and 33 genes.
The model file names no subsystems; reactions are grouped by the subsystem or pathway that their identifiers have in BiGG, VMH, KEGG or MetaCyc, so a group may be only a fragment of its pathway.
Gene identifiers with a prefix, such as lil:LA_3363, appear to be sequence matches in KEGG and can belong to other species.

1. Isovaleryl-Coa Dehydrogenase, EC 1.3.8.4, 1.3.99.10, 1.3.99.3
   Isovaleryl-CoA + FAD ⇌ Dimethylacryloyl-CoA + FADH2  (cytosol)
   Genes: lil:LA_3363 or lic:LIC_13281 or asg:FB03_05025 or laj:A0128_11770 or lis:LIL_10363 or lkm:EFP84_15395 or lst:LSS_18943 or sfla:SPHFLASMR4Y_01522 or lic:LIC_11350 or lil:LA_3627 or lic:LIC_12551 or bsed:DN745_03645 or lil:LA_1930

2. Enoyl-Coa Hydratase, 3-Hydroxyisovaleryl-Coa Forming, EC 4.2.1.17
   H2O + Dimethylacryloyl-CoA ⇌ 3-Hydroxyisovaleryl-CoA  (cytosol)
   Genes: lie:LIF_A2931 or lie:LIF_A2699 or lil:LA_1032

3. Beta-Methylcrotonyl-Coa Carboxylase, EC 6.4.1.4
   ATP + H2CO3 + Dimethylacryloyl-CoA → ADP + Phosphate + H+ + 3-Methylglutaconyl-CoA  (cytosol)
   Genes: mos:AXE82_07685 or lie:LIF_A3045 or lil:LA_2736

4. Methylglutaconyl-Coa Hydratase, EC 4.2.1.18
   HMG-CoA ⇌ 3-Methylglutaconyl-CoA + H2O  (cytosol)
   Genes: lkm:EFP84_11195

5. (S)-Methylmalonate semialdehyde:NAD+ oxidoreductase, EC 1.2.1.3
   3-Oxo-2-methylpropanoate + H2O + NAD ⇌ Methylmalonate + NADH + 2 H+  (cytosol)
   Genes: lil:LA_0869 or sld:T261_0279

6. (S)-3-Hydroxyisobutyryl-CoA hydro-lyase, EC 4.2.1.17
   Methacrylyl-CoA + H2O ⇌ (S)-3-Hydroxyisobutyryl-CoA  (cytosol)
   Genes: lie:LIF_A2931 or lie:LIF_A2699 or lil:LA_1032

7. Unsaturated Acyl-Coa Hydratase, EC 4.2.1.17
   2-methyl-3-hydroxy-butyryl-CoA ⇌ Tiglyl-CoA + H2O  (cytosol)
   Genes: lie:LIF_A2931 or lie:LIF_A2699 or lil:LA_1032

8. (R)-Methylmalonyl-Coa Coa-Carbonylmutase, EC 5.4.99.2
   L-methylmalonyl-CoA ⇌ Succinyl-CoA  (cytosol)
   Genes: lis:LIL_20263 or pfla:Pflav_041560 or lic:LIC_20209 or lil:LB_273

9. Acetyl-Coa C-Acyltransferase, EC 2.3.1.16, 2.3.1.9
   2-Methylacetoacetyl-CoA + CoA ⇌ Acetyl-CoA + Propionyl-CoA  (cytosol)
   Genes: lis:LIL_11435 or lil:LA_4114

10. Propionyl-Coa Carboxylase, EC 6.4.1.3
   ATP + Propionyl-CoA + H2CO3 → D-methylmalonyl-CoA + ADP + Phosphate + H+  (cytosol)
   Genes: ecn:Ecaj_0437

11. Valine Transaminase, EC 2.6.1.42, 2.6.1.6
   2-Oxoglutarate + L-Valine ⇌ L-Glutamate + 3-Methyl-2-oxobutanoate  (cytosol)
   Genes: lil:LA_4360

12. Isoleucine Transaminase, EC 2.6.1.42
   L-Isoleucine + 2-Oxoglutarate ⇌ L-Glutamate + 3MOP  (cytosol)
   Genes: lil:LA_4360

13. BRANCHED-CHAINAMINOTRANSFERLEU-RXN, EC 2.6.1.42, 2.6.1.6, 2.6.1.67
   L-Leucine + 2-Oxoglutarate ⇌ L-Glutamate + 4MOP  (cytosol)
   Genes: lil:LA_4360

14. 3-methyl-2-oxobutanoate dehydrogenase, 4-Methyl-2-oxopentanoate transforming, EC 1.2.4.4
   4MOP + TPP + H+ ⇌ 3-Methyl-1-hydroxybutyl-TPP + CO2  (cytosol)
   Genes: stq:Spith_2022

15. 3-methyl-2-oxobutanoate dehydrogenase, 3-Methyl-2-oxopentanoate transforming, EC 1.2.4.4
   3MOP + TPP + H+ ⇌ 2-Methyl-1-hydroxybutyl-TPP + CO2  (cytosol)
   Genes: stq:Spith_2022

16. 3-methyl-2-oxobutanoate dehydrogenase, EC 1.2.4.4
   TPP + H+ + 3-Methyl-2-oxobutanoate ⇌ CO2 + 2-Methyl-1-hydroxypropyl-TPP  (cytosol)
   Genes: stq:Spith_2022

17. 3-methyl-2-oxobutanoate dehydrogenase, 2-Methyl-1-hydroxypropyl-ThPP transforming, EC 1.2.4.4
   2-Methyl-1-hydroxypropyl-TPP + Lipoamide ⇌ TPP + S-(2-Methylpropionyl)-dihydrolipoamide  (cytosol)
   Genes: stq:Spith_2022

18. Dihydrolipoyllysine-Residue (2-Methylpropanoyl)Transferase, Isobutyryl-Coa Forming, EC 2.3.1.168
   CoA + S-(2-Methylpropionyl)-dihydrolipoamide ⇌ Isobutyryl-CoA + Dihydrolipoamide  (cytosol)
   Genes: efv:CHH26_09260

19. 3-Hydroxy-2-methylpropanoate:NAD+ oxidoreductase, EC 1.1.1.31, 1.1.1.35
   (2R)-3-hydroxy-2-methylpropanoate + NAD ⇌ (2S)-2-methyl-3-oxopropanoate + NADH + H+  (cytosol)
   Genes: lic:LIC_11860

Subsystem: Valine, leucine and isoleucine degradation